# Fatty acid metabolism - Alteromonas algae
KEGG pathway aale01212
Organism: Alteromonas algae (Prokaryotes > Bacteria > other Gammaproteobacteria > Alteromonas)
Derived from the reference map by orthology, which does not show that the pathway is active here.
Only part of this genome's gene assignments is listed here.
Class: Pathway map

[Fatty acid biosynthesis, elongation (module M00083, complete in this genome)]
Step 1: Acetyl-[acyl-carrier protein] + Malonyl-[acyl-carrier protein] => Acetoacetyl-[acp]. Acetyl-[acyl-carrier protein] + Malonyl-[acyl-carrier protein] <=> Acetoacetyl-[acp] + CO2 + Acyl-carrier protein (R04355, EC 2.3.1.179, 2.3.1.41). Catalysed by 3-oxoacyl-[acyl-carrier-protein] synthase I: fabB (ACOJRU_11030); 3-oxoacyl-[acyl-carrier-protein] synthase II: fabF (ACOJRU_07605).
Step 2: Acetoacetyl-[acp] => (3R)-3-Hydroxybutanoyl-[acyl-carrier protein]. Reaction R04533.
Step 3: (3R)-3-Hydroxybutanoyl-[acyl-carrier protein] => But-2-enoyl-[acyl-carrier protein]. (3R)-3-Hydroxybutanoyl-[acyl-carrier protein] <=> But-2-enoyl-[acyl-carrier protein] + H2O (R04428, EC 4.2.1.59). Catalysed by 3-hydroxyacyl-[acyl-carrier protein] dehydratase / trans-2-decenoyl-[acyl-carrier protein] isomerase: fabA (ACOJRU_08830).
Step 4: But-2-enoyl-[acyl-carrier protein] => Butyryl-[acp]. Butyryl-[acp] + NAD+ <=> But-2-enoyl-[acyl-carrier protein] + NADH + H+ (R04429, EC 1.3.1.9). Catalysed by enoyl-[acyl-carrier protein] reductase / trans-2-enoyl-CoA reductase (NAD+): fabV (ACOJRU_14755).
Step 5: Butyryl-[acp] + Malonyl-[acyl-carrier protein] => 3-Oxohexanoyl-[acp]. Butyryl-[acp] + Malonyl-[acyl-carrier protein] <=> 3-Oxohexanoyl-[acp] + CO2 + Acyl-carrier protein (R04952, EC 2.3.1.179, 2.3.1.41). Catalysed by 3-oxoacyl-[acyl-carrier-protein] synthase I: fabB; 3-oxoacyl-[acyl-carrier-protein] synthase II: fabF.
Step 6: 3-Oxohexanoyl-[acp] => (3R)-3-Hydroxyhexanoyl-[acyl-carrier protein]. Reaction R04953.
Step 7: (3R)-3-Hydroxyhexanoyl-[acyl-carrier protein] => trans-Hex-2-enoyl-[acp]. (3R)-3-Hydroxyhexanoyl-[acyl-carrier protein] <=> trans-Hex-2-enoyl-[acp] + H2O (R04954, EC 4.2.1.59). Catalysed by 3-hydroxyacyl-[acyl-carrier protein] dehydratase / trans-2-decenoyl-[acyl-carrier protein] isomerase: fabA.
Step 8: trans-Hex-2-enoyl-[acp] => Hexanoyl-[acp]. Hexanoyl-[acp] + NAD+ <=> trans-Hex-2-enoyl-[acp] + NADH + H+ (R04955, EC 1.3.1.9). Catalysed by enoyl-[acyl-carrier protein] reductase / trans-2-enoyl-CoA reductase (NAD+): fabV.
Step 9: Hexanoyl-[acp] + Malonyl-[acyl-carrier protein] => 3-Oxooctanoyl-[acp]. Hexanoyl-[acp] + Malonyl-[acyl-carrier protein] <=> 3-Oxooctanoyl-[acp] + CO2 + Acyl-carrier protein (R04957, EC 2.3.1.179, 2.3.1.41). Catalysed by 3-oxoacyl-[acyl-carrier-protein] synthase I: fabB; 3-oxoacyl-[acyl-carrier-protein] synthase II: fabF.
Step 10: 3-Oxooctanoyl-[acp] => (3R)-3-Hydroxyoctanoyl-[acyl-carrier protein]. Reaction R04536.
Step 11: (3R)-3-Hydroxyoctanoyl-[acyl-carrier protein] => trans-Oct-2-enoyl-[acp]. (3R)-3-Hydroxyoctanoyl-[acyl-carrier protein] <=> trans-Oct-2-enoyl-[acp] + H2O (R04537, EC 4.2.1.59). Catalysed by 3-hydroxyacyl-[acyl-carrier protein] dehydratase / trans-2-decenoyl-[acyl-carrier protein] isomerase: fabA.
Step 12: trans-Oct-2-enoyl-[acp] => Octanoyl-[acp]. Octanoyl-[acp] + NAD+ <=> trans-Oct-2-enoyl-[acp] + NADH + H+ (R04958, EC 1.3.1.9). Catalysed by enoyl-[acyl-carrier protein] reductase / trans-2-enoyl-CoA reductase (NAD+): fabV.
Step 13: Octanoyl-[acp] + Malonyl-[acyl-carrier protein] => 3-Oxodecanoyl-[acp]. Octanoyl-[acp] + Malonyl-[acyl-carrier protein] <=> 3-Oxodecanoyl-[acp] + CO2 + Acyl-carrier protein (R04960, EC 2.3.1.179, 2.3.1.41). Catalysed by 3-oxoacyl-[acyl-carrier-protein] synthase I: fabB; 3-oxoacyl-[acyl-carrier-protein] synthase II: fabF.
Step 14: 3-Oxodecanoyl-[acp] => (3R)-3-Hydroxydecanoyl-[acyl-carrier protein]. Reaction R04534.
Step 15: (3R)-3-Hydroxydecanoyl-[acyl-carrier protein] => trans-Dec-2-enoyl-[acp]. (3R)-3-Hydroxydecanoyl-[acyl-carrier protein] <=> trans-Dec-2-enoyl-[acp] + H2O (R04535, EC 4.2.1.59). Catalysed by 3-hydroxyacyl-[acyl-carrier protein] dehydratase / trans-2-decenoyl-[acyl-carrier protein] isomerase: fabA.
Step 16: trans-Dec-2-enoyl-[acp] => Decanoyl-[acp]. Decanoyl-[acp] + NAD+ <=> trans-Dec-2-enoyl-[acp] + NADH + H+ (R04961, EC 1.3.1.9). Catalysed by enoyl-[acyl-carrier protein] reductase / trans-2-enoyl-CoA reductase (NAD+): fabV.
Step 17: Decanoyl-[acp] + Malonyl-[acyl-carrier protein] => 3-Oxododecanoyl-[acp]. Decanoyl-[acp] + Malonyl-[acyl-carrier protein] <=> 3-Oxododecanoyl-[acp] + CO2 + Acyl-carrier protein (R04963, EC 2.3.1.179, 2.3.1.41). Catalysed by 3-oxoacyl-[acyl-carrier-protein] synthase I: fabB; 3-oxoacyl-[acyl-carrier-protein] synthase II: fabF.
Step 18: 3-Oxododecanoyl-[acp] => (3R)-3-Hydroxydodecanoyl-[acyl-carrier protein]. Reaction R04964.
Step 19: (3R)-3-Hydroxydodecanoyl-[acyl-carrier protein] => trans-Dodec-2-enoyl-[acp]. (3R)-3-Hydroxydodecanoyl-[acyl-carrier protein] <=> trans-Dodec-2-enoyl-[acp] + H2O (R04965, EC 4.2.1.59). Catalysed by 3-hydroxyacyl-[acyl-carrier protein] dehydratase / trans-2-decenoyl-[acyl-carrier protein] isomerase: fabA.
Step 20: trans-Dodec-2-enoyl-[acp] => Dodecanoyl-[acyl-carrier protein]. Dodecanoyl-[acyl-carrier protein] + NAD+ <=> trans-Dodec-2-enoyl-[acp] + NADH + H+ (R04724, EC 1.3.1.9). Catalysed by enoyl-[acyl-carrier protein] reductase / trans-2-enoyl-CoA reductase (NAD+): fabV.
Step 21: Dodecanoyl-[acyl-carrier protein] + Malonyl-[acyl-carrier protein] => 3-Oxotetradecanoyl-[acp]. Dodecanoyl-[acyl-carrier protein] + Malonyl-[acyl-carrier protein] <=> 3-Oxotetradecanoyl-[acp] + CO2 + Acyl-carrier protein (R04726, EC 2.3.1.179, 2.3.1.41). Catalysed by 3-oxoacyl-[acyl-carrier-protein] synthase I: fabB; 3-oxoacyl-[acyl-carrier-protein] synthase II: fabF.
Step 22: 3-Oxotetradecanoyl-[acp] => (3R)-3-Hydroxytetradecanoyl-[acyl-carrier protein]. Reaction R04566.
Step 23: (3R)-3-Hydroxytetradecanoyl-[acyl-carrier protein] => trans-Tetradec-2-enoyl-[acp]. (3R)-3-Hydroxytetradecanoyl-[acyl-carrier protein] <=> trans-Tetradec-2-enoyl-[acp] + H2O (R04568, EC 4.2.1.59). Catalysed by 3-hydroxyacyl-[acyl-carrier protein] dehydratase / trans-2-decenoyl-[acyl-carrier protein] isomerase: fabA.
Step 24: trans-Tetradec-2-enoyl-[acp] => Tetradecanoyl-[acp]. Tetradecanoyl-[acp] + NAD+ <=> trans-Tetradec-2-enoyl-[acp] + NADH + H+ (R04966, EC 1.3.1.9). Catalysed by enoyl-[acyl-carrier protein] reductase / trans-2-enoyl-CoA reductase (NAD+): fabV.
Step 25: Tetradecanoyl-[acp] + Malonyl-[acyl-carrier protein] => 3-Oxohexadecanoyl-[acp]. Tetradecanoyl-[acp] + Malonyl-[acyl-carrier protein] <=> 3-Oxohexadecanoyl-[acp] + CO2 + Acyl-carrier protein (R04968, EC 2.3.1.179, 2.3.1.41). Catalysed by 3-oxoacyl-[acyl-carrier-protein] synthase I: fabB; 3-oxoacyl-[acyl-carrier-protein] synthase II: fabF.
Step 26: 3-Oxohexadecanoyl-[acp] => (3R)-3-Hydroxypalmitoyl-[acyl-carrier protein]. Reaction R04543.
Step 27: (3R)-3-Hydroxypalmitoyl-[acyl-carrier protein] => trans-Hexadec-2-enoyl-[acp]. (3R)-3-Hydroxypalmitoyl-[acyl-carrier protein] <=> trans-Hexadec-2-enoyl-[acp] + H2O (R04544, EC 4.2.1.59). Catalysed by 3-hydroxyacyl-[acyl-carrier protein] dehydratase / trans-2-decenoyl-[acyl-carrier protein] isomerase: fabA.
Step 28: trans-Hexadec-2-enoyl-[acp] => Hexadecanoyl-[acp]. Hexadecanoyl-[acp] + NAD+ <=> trans-Hexadec-2-enoyl-[acp] + NADH + H+ (R04969, EC 1.3.1.9). Catalysed by enoyl-[acyl-carrier protein] reductase / trans-2-enoyl-CoA reductase (NAD+): fabV.

[beta-Oxidation (module M00087, complete in this genome)]
Step 1: Palmitoyl-CoA => trans-Hexadec-2-enoyl-CoA. Reaction R01279.
Step 2: trans-Hexadec-2-enoyl-CoA <=> (S)-3-Hydroxyhexadecanoyl-CoA. (S)-3-Hydroxyhexadecanoyl-CoA <=> trans-Hexadec-2-enoyl-CoA + H2O (R04738, EC 4.2.1.17). Catalysed by 3-hydroxyacyl-CoA dehydrogenase / enoyl-CoA hydratase / 3-hydroxybutyryl-CoA epimerase: fadJ (ACOJRU_05635); 3-hydroxyacyl-CoA dehydrogenase / enoyl-CoA hydratase / 3-hydroxybutyryl-CoA epimerase / enoyl-CoA isomerase: fadB (ACOJRU_02595).
Step 3: (S)-3-Hydroxyhexadecanoyl-CoA <=> 3-Oxopalmitoyl-CoA. (S)-3-Hydroxyhexadecanoyl-CoA + NAD+ <=> 3-Oxopalmitoyl-CoA + NADH + H+ (R04737, EC 1.1.1.35). Catalysed by 3-hydroxyacyl-CoA dehydrogenase / enoyl-CoA hydratase / 3-hydroxybutyryl-CoA epimerase: fadJ; 3-hydroxyacyl-CoA dehydrogenase / enoyl-CoA hydratase / 3-hydroxybutyryl-CoA epimerase / enoyl-CoA isomerase: fadB; 3-hydroxyacyl-CoA dehydrogenase: ACOJRU_07775.
Step 4: 3-Oxopalmitoyl-CoA <=> Tetradecanoyl-CoA + Acetyl-CoA. Tetradecanoyl-CoA + Acetyl-CoA <=> CoA + 3-Oxopalmitoyl-CoA (R03991, EC 2.3.1.16). Catalysed by acetyl-CoA acyltransferase: fadI (ACOJRU_05630).
Step 5: Tetradecanoyl-CoA => trans-Tetradec-2-enoyl-CoA. Reaction R03990.
Step 6: trans-Tetradec-2-enoyl-CoA <=> (S)-3-Hydroxytetradecanoyl-CoA. (S)-3-Hydroxytetradecanoyl-CoA <=> trans-Tetradec-2-enoyl-CoA + H2O (R04740, EC 4.2.1.17). Catalysed by 3-hydroxyacyl-CoA dehydrogenase / enoyl-CoA hydratase / 3-hydroxybutyryl-CoA epimerase: fadJ; 3-hydroxyacyl-CoA dehydrogenase / enoyl-CoA hydratase / 3-hydroxybutyryl-CoA epimerase / enoyl-CoA isomerase: fadB.
Step 7: (S)-3-Hydroxytetradecanoyl-CoA <=> 3-Oxotetradecanoyl-CoA. (S)-3-Hydroxytetradecanoyl-CoA + NAD+ <=> 3-Oxotetradecanoyl-CoA + NADH (R04739, EC 1.1.1.35). Catalysed by 3-hydroxyacyl-CoA dehydrogenase / enoyl-CoA hydratase / 3-hydroxybutyryl-CoA epimerase: fadJ; 3-hydroxyacyl-CoA dehydrogenase / enoyl-CoA hydratase / 3-hydroxybutyryl-CoA epimerase / enoyl-CoA isomerase: fadB; 3-hydroxyacyl-CoA dehydrogenase: ACOJRU_07775.
Step 8: 3-Oxotetradecanoyl-CoA <=> Lauroyl-CoA + Acetyl-CoA. Lauroyl-CoA + Acetyl-CoA <=> CoA + 3-Oxotetradecanoyl-CoA (R03858, EC 2.3.1.16). Catalysed by acetyl-CoA acyltransferase: fadI.
Step 9: Lauroyl-CoA => 2-trans-Dodecenoyl-CoA. Reaction R03857.
Step 10: 2-trans-Dodecenoyl-CoA <=> (S)-3-Hydroxydodecanoyl-CoA. (S)-3-Hydroxydodecanoyl-CoA <=> 2-trans-Dodecenoyl-CoA + H2O (R04170, EC 4.2.1.17). Catalysed by 3-hydroxyacyl-CoA dehydrogenase / enoyl-CoA hydratase / 3-hydroxybutyryl-CoA epimerase: fadJ; 3-hydroxyacyl-CoA dehydrogenase / enoyl-CoA hydratase / 3-hydroxybutyryl-CoA epimerase / enoyl-CoA isomerase: fadB.
Step 11: (S)-3-Hydroxydodecanoyl-CoA <=> 3-Oxododecanoyl-CoA. (S)-3-Hydroxydodecanoyl-CoA + NAD+ <=> 3-Oxododecanoyl-CoA + NADH + H+ (R04741, EC 1.1.1.35). Catalysed by 3-hydroxyacyl-CoA dehydrogenase / enoyl-CoA hydratase / 3-hydroxybutyryl-CoA epimerase: fadJ; 3-hydroxyacyl-CoA dehydrogenase / enoyl-CoA hydratase / 3-hydroxybutyryl-CoA epimerase / enoyl-CoA isomerase: fadB; 3-hydroxyacyl-CoA dehydrogenase: ACOJRU_07775.
Step 12: 3-Oxododecanoyl-CoA <=> Decanoyl-CoA + Acetyl-CoA. Decanoyl-CoA + Acetyl-CoA <=> CoA + 3-Oxododecanoyl-CoA (R04742, EC 2.3.1.16). Catalysed by acetyl-CoA acyltransferase: fadI.
Step 13: Decanoyl-CoA => trans-Dec-2-enoyl-CoA. Reaction R04754.
Step 14: trans-Dec-2-enoyl-CoA <=> (S)-Hydroxydecanoyl-CoA. (S)-Hydroxydecanoyl-CoA <=> trans-Dec-2-enoyl-CoA + H2O (R04744, EC 4.2.1.17). Catalysed by 3-hydroxyacyl-CoA dehydrogenase / enoyl-CoA hydratase / 3-hydroxybutyryl-CoA epimerase: fadJ; 3-hydroxyacyl-CoA dehydrogenase / enoyl-CoA hydratase / 3-hydroxybutyryl-CoA epimerase / enoyl-CoA isomerase: fadB.
Step 15: (S)-Hydroxydecanoyl-CoA <=> 3-Oxodecanoyl-CoA. (S)-Hydroxydecanoyl-CoA + NAD+ <=> 3-Oxodecanoyl-CoA + NADH + H+ (R04743, EC 1.1.1.35). Catalysed by 3-hydroxyacyl-CoA dehydrogenase: ACOJRU_07775.
Step 16: 3-Oxodecanoyl-CoA <=> Octanoyl-CoA + Acetyl-CoA. Octanoyl-CoA + Acetyl-CoA <=> CoA + 3-Oxodecanoyl-CoA (R03778, EC 2.3.1.16). Catalysed by acetyl-CoA acyltransferase: fadI.
Step 17: Octanoyl-CoA => trans-Oct-2-enoyl-CoA. Reaction R03777.
Step 18: trans-Oct-2-enoyl-CoA <=> (S)-3-Hydroxyoctanoyl-CoA. (S)-3-Hydroxyoctanoyl-CoA <=> trans-Oct-2-enoyl-CoA + H2O (R04746, EC 4.2.1.17). Catalysed by 3-hydroxyacyl-CoA dehydrogenase / enoyl-CoA hydratase / 3-hydroxybutyryl-CoA epimerase: fadJ; 3-hydroxyacyl-CoA dehydrogenase / enoyl-CoA hydratase / 3-hydroxybutyryl-CoA epimerase / enoyl-CoA isomerase: fadB.
Step 19: (S)-3-Hydroxyoctanoyl-CoA <=> 3-Oxooctanoyl-CoA. (S)-3-Hydroxyoctanoyl-CoA + NAD+ <=> 3-Oxooctanoyl-CoA + NADH + H+ (R04745, EC 1.1.1.35). Catalysed by 3-hydroxyacyl-CoA dehydrogenase / enoyl-CoA hydratase / 3-hydroxybutyryl-CoA epimerase: fadJ; 3-hydroxyacyl-CoA dehydrogenase / enoyl-CoA hydratase / 3-hydroxybutyryl-CoA epimerase / enoyl-CoA isomerase: fadB; 3-hydroxyacyl-CoA dehydrogenase: ACOJRU_07775.
Step 20: 3-Oxooctanoyl-CoA <=> Hexanoyl-CoA + Acetyl-CoA. Hexanoyl-CoA + Acetyl-CoA <=> CoA + 3-Oxooctanoyl-CoA (R04747, EC 2.3.1.16). Catalysed by acetyl-CoA acyltransferase: fadI.
Step 21: Hexanoyl-CoA => trans-Hex-2-enoyl-CoA. Reaction R04751.
Step 22: trans-Hex-2-enoyl-CoA <=> (S)-Hydroxyhexanoyl-CoA. (S)-Hydroxyhexanoyl-CoA <=> trans-Hex-2-enoyl-CoA + H2O (R04749, EC 4.2.1.17). Catalysed by 3-hydroxyacyl-CoA dehydrogenase / enoyl-CoA hydratase / 3-hydroxybutyryl-CoA epimerase: fadJ; 3-hydroxyacyl-CoA dehydrogenase / enoyl-CoA hydratase / 3-hydroxybutyryl-CoA epimerase / enoyl-CoA isomerase: fadB.
Step 23: (S)-Hydroxyhexanoyl-CoA <=> 3-Oxohexanoyl-CoA. (S)-Hydroxyhexanoyl-CoA + NAD+ <=> 3-Oxohexanoyl-CoA + NADH + H+ (R04748, EC 1.1.1.35). Catalysed by 3-hydroxyacyl-CoA dehydrogenase / enoyl-CoA hydratase / 3-hydroxybutyryl-CoA epimerase: fadJ; 3-hydroxyacyl-CoA dehydrogenase / enoyl-CoA hydratase / 3-hydroxybutyryl-CoA epimerase / enoyl-CoA isomerase: fadB; 3-hydroxyacyl-CoA dehydrogenase: ACOJRU_07775.
Step 24: 3-Oxohexanoyl-CoA <=> Butanoyl-CoA + Acetyl-CoA. Acetyl-CoA + Butanoyl-CoA <=> CoA + 3-Oxohexanoyl-CoA (R01177, EC 2.3.1.16). Catalysed by acetyl-CoA acyltransferase: fadI.
Step 25: Butanoyl-CoA <=> Crotonoyl-CoA. Reaction R01175.
Step 26: Crotonoyl-CoA <=> (S)-3-Hydroxybutanoyl-CoA. (S)-3-Hydroxybutanoyl-CoA <=> Crotonoyl-CoA + H2O (R03026, EC 4.2.1.17). Catalysed by 3-hydroxyacyl-CoA dehydrogenase / enoyl-CoA hydratase / 3-hydroxybutyryl-CoA epimerase: fadJ; 3-hydroxyacyl-CoA dehydrogenase / enoyl-CoA hydratase / 3-hydroxybutyryl-CoA epimerase / enoyl-CoA isomerase: fadB.
Step 27: (S)-3-Hydroxybutanoyl-CoA <=> Acetoacetyl-CoA. (S)-3-Hydroxybutanoyl-CoA + NAD+ <=> Acetoacetyl-CoA + NADH + H+ (R01975, EC 1.1.1.35). Catalysed by 3-hydroxyacyl-CoA dehydrogenase / enoyl-CoA hydratase / 3-hydroxybutyryl-CoA epimerase: fadJ; 3-hydroxyacyl-CoA dehydrogenase / enoyl-CoA hydratase / 3-hydroxybutyryl-CoA epimerase / enoyl-CoA isomerase: fadB; 3-hydroxyacyl-CoA dehydrogenase: ACOJRU_07775.
Step 28: Acetoacetyl-CoA <=> Acetyl-CoA. 2 Acetyl-CoA <=> CoA + Acetoacetyl-CoA (R00238, EC 2.3.1.16). Catalysed by acetyl-CoA acyltransferase: fadI.

[Further reactions]
  Acetyl-CoA => Malonyl-CoA. ATP + Acetyl-CoA + HCO3- <=> ADP + Orthophosphate + Malonyl-CoA (R00742, EC 6.4.1.2). Catalysed by acetyl-CoA carboxylase, biotin carboxylase subunit: accC (ACOJRU_16715); acetyl-CoA carboxylase carboxyl transferase subunit beta: accD (ACOJRU_10990); acetyl-CoA carboxylase biotin carboxyl carrier protein: accB (ACOJRU_16710).
  Hexadecanoyl-[acp] => 3-Oxostearoyl-[acp]. Hexadecanoyl-[acp] + Malonyl-[acyl-carrier protein] <=> 3-Oxostearoyl-[acp] + Acyl-carrier protein + CO2 (R07762, EC 2.3.1.179, 2.3.1.41). Catalysed by 3-oxoacyl-[acyl-carrier-protein] synthase I: fabB; 3-oxoacyl-[acyl-carrier-protein] synthase II: fabF.

[Modules complete in this genome]
  Fatty acid biosynthesis, elongation (M00083)
  beta-Oxidation (M00087)
